model_glucose_xylose (bioasp/seed2lp): Alanine and Aspartate Metabolism
Organism: Escherichia coli str. K-12 substr. MG1655
9 reactions and 12 genes.
The model file names no subsystems; reactions are grouped by the subsystem or pathway that their identifiers have in BiGG, VMH, KEGG or MetaCyc, so a group may be only a fragment of its pathway.

reaction | equation | compartment | EC | gene rule | PMID
ALAR: Alanine racemase | L-Alanine ⇌ D-Alanine | cytosol | 5.1.1.1 | dadX or alr | -
DAAD: D-Amino acid dehydrogenase | D-Alanine + FAD + H2O → FADH2 + Ammonium + Pyruvate | cytosol | 1.4.99.1 | dadA | -
ALATA_L: L-alanine transaminase | 2-Oxoglutarate + L-Alanine ⇌ L-Glutamate + Pyruvate | cytosol | 2.6.1.2 | alaA or alaC | -
ASPTA: Aspartate transaminase | 2-Oxoglutarate + L-Aspartate ⇌ L-Glutamate + Oxaloacetate | cytosol | 2.6.1.1 | aspC | -
ASNNpp: L-asparaginase | L-Asparagine + H2O → L-Aspartate + Ammonium | periplasm | 3.5.1.38, 3.5.5.4, 3.5.1.1 | ansB | -
ASNN: L-asparaginase | L-Asparagine + H2O → L-Aspartate + Ammonium | cytosol | 3.5.1.38, 3.5.5.4, 3.5.1.1 | ansA or iaaA | -
ASNS1: Asparagine synthase (glutamine-hydrolysing) | L-Aspartate + ATP + L-Glutamine + H2O → AMP + L-Asparagine + L-Glutamate + H+ + Diphosphate | cytosol | 6.3.5.4 | asnB | -
ASNS2: Asparagine synthetase | L-Aspartate + ATP + Ammonium → AMP + L-Asparagine + H+ + Diphosphate | cytosol | 6.3.1.1, 6.3.5.4 | asnA | -
ASPT: L-aspartase | L-Aspartate → Fumarate + Ammonium | cytosol | 4.3.1.1 | aspA | -